One subsystem of blankName (saracardoso/Metabolic_Models), a genome-scale metabolic model of Homo sapiens: 10 reactions and 3 genes.

reaction | equation | compartment | EC | gene rule | PMID
3- (4-Hydroxyphenyl-)Lactate Formation | 4-hydroxyphenylpyruvate + H+ + NADH => NAD+ + 4-hydroxyphenyllactate | mitochondria | - | - | 11583838, 12232327 Closed in the default model.
4-Hydroxycinnamate Formation | 4-hydroxyphenyllactate => H2O + 4-coumarate | mitochondria | - | - | 11583838, 12232327 Closed in the default model.
P-Coumaroyl Coenzyme A Formation | ATP + CoA + 4-coumarate => AMP + PPi + 4-coumaroyl-CoA | mitochondria | 6.2.1.12 | - | 11583838, 12232327 Closed in the default model.
4-Hydroxybenzoyl Coenzyme A Formation | CoA + H2O + NAD+ + 4-coumaroyl-CoA => acetyl-CoA + H+ + NADH + 4-hydroxybenzoyl-CoA | mitochondria | - | - | 11583838, 12232327 Closed in the default model.
4-Hydroxybenzoate Formation | H2O + 4-hydroxybenzoyl-CoA => 4-hydroxybenzoate + CoA + H+ | mitochondria | - | - | 11583838, 12232327 Closed in the default model.
Hydroxylation of 3-Decaprenyl-4-Hydroxybenzoate (NADH) | 3-decaprenyl-4-hydroxybenzoate + H+ + NADH + O2 => 3,4-dihydroxy-5-all-trans-decaprenylbenzoate + H2O + NAD+ | mitochondria | - | - | 11051212 Closed in the default model.
Ubiquinone Biosynthesis Monooxgenase Coq6 | 2-methoxy-6-(all-trans-decaprenyl)phenol + O2 => H2O + 2-Decaprenyl-6-Methoxy-1,4-Benzoquinone | mitochondria | - | COQ6 | 11051212, 1965190, 7380842
Ubiquinone Biosynthesis Methyltransferase Coq5 | SAM + 2-Decaprenyl-6-Methoxy-1,4-Benzoquinone => H+ + SAH + 2-Decaprenyl-6-Methoxy-3-Methyl-1,4-Benzoquinone | mitochondria | - | - | 10777520, 1965190, 7380842
Ubiquinone Biosynthesis Coq7 | H+ + NADPH + O2 + 2-Decaprenyl-6-Methoxy-3-Methyl-1,4-Benzoquinone => H2O + NADP+ + 2-Decaprenyl-5-Hydroxy-6-Methoxy-3-Methyl-1,4-Benzoquinone | mitochondria | 3.1.1.1 | COQ7 | 11051212, 1965190, 7380842
Methyltransferase Coq3 | SAM + 2-Decaprenyl-5-Hydroxy-6-Methoxy-3-Methyl-1,4-Benzoquinone => H+ + SAH + ubiquinone | mitochondria | - | COQ3 | 10777520, 11051212, 1965190, 7380842

Genes: COQ3, COQ6, COQ7

Subsystem: Ubiquinone synthesis